Urea cycle in Providencia stuartii ATCC 25827
Subsystem of AGORA2 Providencia stuartii ATCC 25827, a genome-scale metabolic model of Providencia stuartii ATCC 25827, version 2.01. It holds 6 reactions and 7 genes.
Reactions are grouped by the subsystem they have in other AGORA2 strains.

1. N-acetylglutamate synthase, EC 2.3.1.1
   Acetyl-CoA + L-glutamate → N-acetyl-L-glutamate(2-) + CoA + H+  (cytoplasm)
   Genes: 471874.6.3448_1.peg or 471874.6.3561.peg

2. Acetylornithine deacetylase, reversible, EC 3.5.1.14, 3.5.1.16
   N(2)-acetyl-L-ornithine + H2O ⇌ Acetate + Ornithine  (cytoplasm)
   Genes: 471874.6.3069_8.peg

3. ornithine carbamoyltransferase, EC 2.1.3.3
   Carbamoyl phosphate + Ornithine ⇌ L-citrulline + H+ + phosphate  (cytoplasm)
   Genes: 471874.6.176_21.peg

4. Ornithine Decarboxylase, EC 4.1.1.17
   H+ + Ornithine → CO2 + Putrescine  (cytoplasm)
   Genes: 471874.6.peg.319 or 471874.6.peg.3826

5. N-acetyl-g-glutamyl-phosphate reductase, EC 1.2.1.38
   2-acetamido-5-oxopentanoate + NADP+ + phosphate ⇌ N-acetyl-L-gamma-glutamyl phosphate(3-) + H+ + NADPH  (cytoplasm)
   Genes: 471874.6.3298.peg

6. L-Glutamate 5-Semialdehyde Dehydratase (Spontaneous)
   L-Glutamate 5-semialdehyde → 1-Pyrroline-5-carboxylate + H2O + H+  (cytoplasm)